Glutathione metabolism in Staphylococcus aureus M0055
Subsystem of AGORA2 Staphylococcus aureus M0055, a genome-scale metabolic model of Staphylococcus aureus M0055, version 2.01. It holds 6 reactions and 4 genes.

reaction | equation | compartment | EC | gene rule | PMID
5GLUP5T1: (5-Glutamyl)-peptide:amino-acid 5-glutamyltransferase | L-3-Cyanoalanine + L-glutamate + H+ <-> gamma-Glutamyl-beta-cyanoalanine + H2O | cytosol | 2.3.2.2 | UEW_RS03780 | -
5GLUP5T2: (5-Glutamyl)-peptide:amino-acid 5-glutamyltransferase | L-3-Cyanoalanine + L-glutamate + 2 H+ -> gamma-Glutamyl-3-aminopropiononitrile + CO2 + H2O | cytosol | 2.3.2.2 | UEW_RS03780 | -
AMPTASECG: Alanyl Aminopeptidase (Cys-Gly) | L-cysteinylglycine + H2O -> L-cysteine + Glycine | cytosol | 3.4.11.1, 3.4.11.2, 3.4.11.23, 3.4.13.-, 3.4.13.18 | UEW_RS12930 or UEW_RS07360 or UEW_RS10905 | -
GLUCYS: Gamma-Glutamylcysteine Synthetase | ATP + L-cysteine + L-glutamate -> ADP + gamma-L-Glutamyl-L-cysteine + H+ + phosphate | cytosol | 6.3.2.2 | - | -
GTHS: Glutathione Synthetase | ATP + gamma-L-Glutamyl-L-cysteine + Glycine -> ADP + Reduced glutathione + H+ + phosphate | cytosol | 6.3.2.3 | - | -
GGTA: Gamma-glutamyltransferase | L-cysteinylglycine + L-glutamate -> Reduced glutathione + H2O | cytosol | 2.3.2.2 | UEW_RS03780 | -

Genes: UEW_RS03780, UEW_RS12930, UEW_RS07360, UEW_RS10905